Valine, leucine and isoleucine biosynthesis in Escherichia coli O83:H1 str. NRG 857C
Subsystem of KBase model GCF_000183345.1, a genome-scale metabolic model of Escherichia coli O83:H1 str. NRG 857C. It holds 9 reactions and 7 genes.
The model file names no subsystems; reactions are grouped by the subsystem or pathway that their identifiers have in BiGG, VMH, KEGG or MetaCyc, so a group may be only a fragment of its pathway.

1. (S)-2-Aceto-2-hydroxybutanoate:NADP+ oxidoreductase (isomerizing) (rxn03436_c0), EC 1.1.1.86, 5.4.99.3
   2-Aceto-2-hydroxybutanoate <-> (R)-3-Hydroxy-3-methyl-2-oxopentanoate  (cytosol)
   Genes: NRG857_18750

2. (R)-2,3-Dihydroxy-3-methylpentanoate:NADP+ oxidoreductase (isomerizing) (rxn03435_c0), EC 1.1.1.86
   NADP + 2,3-Dihydroxy-3-methylvalerate <-> NADPH + H+ + (R)-3-Hydroxy-3-methyl-2-oxopentanoate  (cytosol)
   Genes: NRG857_18750

3. L-Valine:pyruvate aminotransferase (rxn00904_c0), EC 2.6.1.66
   Pyruvate + L-Valine <-> L-Alanine + 3-Methyl-2-oxobutanoate  (cytosol)
   Genes: NRG857_17785

4. acetyl-CoA:3-methyl-2-oxobutanoate C-acetyltransferase (thioester-hydrolysing, carboxymethyl-forming) (rxn00902_c0), EC 2.3.3.13, 4.1.3.12
   H2O + Acetyl-CoA + 3-Methyl-2-oxobutanoate -> CoA + H+ + 2-Isopropylmalate  (cytosol)
   Genes: NRG857_00390

5. 2-Isopropylmalate hydro-lyase (rxn02789_c0), EC 4.2.1.33
   2-Isopropylmalate <-> H2O + 2-Isopropylmaleate  (cytosol)
   Genes: NRG857_00375 or NRG857_00380 or (NRG857_00380 and NRG857_00375)

6. 3-Isopropylmalate hydro-lyase (rxn02811_c0), EC 4.2.1.33
   3-Isopropylmalate <-> H2O + 2-Isopropylmaleate  (cytosol)
   Genes: NRG857_00375 or NRG857_00380 or (NRG857_00380 and NRG857_00375)

7. 3-Isopropylmalate:NAD+ oxidoreductase (rxn03062_c0), EC 1.1.1.85
   NAD + 3-Isopropylmalate <-> NADH + H+ + 2-isopropyl-3-oxosuccinate  (cytosol)
   Genes: NRG857_00385

8. (R)-2,3-Dihydroxy-3-methylpentanoate hydro-lyase (rxn03437_c0), EC 4.2.1.9
   2,3-Dihydroxy-3-methylvalerate -> H2O + 3MOP  (cytosol)
   Genes: NRG857_18735

9. (R)-2,3-Dihydroxy-3-methylbutanoate:NADP+ oxidoreductase (isomerizing) (rxn03068_c0), EC 1.1.1.86
   NADP + 2,3-Dihydroxy-isovalerate <-> NADPH + H+ + 2-Oxo-3-hydroxyisovalerate  (cytosol)
   Genes: NRG857_18750